AGORA2 Enterococcus faecium UAA949: Reactions with no subsystem
Organism: Enterococcus faecium UAA949
6 reactions and 6 genes.

1. ATP synthase (four protons for one ATP) (ATPS4), EC 3.6.3.14
   ADP [cytosol] + 4 H+ [extracellular space] + phosphate [cytosol] → ATP [cytosol] + H2O [cytosol] + 3 H+ [cytosol]
   Genes: unknown gene and UK9_RS10080 and UK9_RS10075 and unknown gene and UK9_RS10085 and unknown gene and UK9_RS10065 and UK9_RS10070 and unknown gene

2. frdo (FRDO), EC 1.18.1.2
   Reduced ferredoxin + NADP+ → Oxidized ferredoxin + H+ + NADPH  (cytosol)

3. NADH dehydrogenase (menaquinone-8 & 0 protons) (NADH10), EC 1.6.5.3
   H+ + Menaquinone 8 + NADH → Menaquinol 8 + NAD+  (cytosol)
   Genes: UK9_RS16915

4. NADH dehydrogenase (ubiquinone-8 ) (NADH5), EC 1.6.5.3
   H+ + NADH + Ubiquinone-8 → NAD+ + Ubiquinol-8  (cytosol)
   Genes: UK9_RS16915

5. NADH dehydrogenase (demethylmenaquinone-8 & 0 protons) (NADH9), EC 1.6.5.3
   2-Demethylmenaquinone 8 + H+ + NADH → 2-Demethylmenaquinol 8 + NAD+  (cytosol)
   Genes: UK9_RS16915

6. bio1
   0.0079397 10-Formyltetrahydrofolate + 0.0079397 2-Demethylmenaquinone 8 + 0.0079397 5-Methyltetrahydrofolate + 0.0079397 acyl carrier protein + 0.0018061 Peptidoglycan polymer (n subunits) + 0.0079397 Adenosylcobalamin + 0.0018061 Anteisoheptadecanoyllipoteichoic acid (n=24), linked, unsubstituted + 0.0018061 Anteisoheptadecanoyllipoteichoic acid (n=24), linked, N-acetyl-D-glucosamine + 0.0018061 Anteisoheptadecanoyllipoteichoic acid (n=24), linked, D-alanine substituted + 0.0018061 Anteisoheptadecanoyllipoteichoic acid (n=24), linked, glucose substituted + 0.26756 L-alanine + 0.0079397 S-Adenosyl-L-methionine + 0.1934 L-arginine + 0.14833 L-asparagine + 0.14833 L-aspartate + 41.2914 ATP + 0.0079397 calcium(2+) + 0.0079397 Chloride + 0.0085871 cardiolipin (tetraoctadecanoyl, n-C18:0) + 0.0085871 cardiolipin (14-methyl-hexadecanoyl, anteiso-C17) + 0.0085871 cardiolipin (15-methyl-hexadecanoyl, iso-C17) + 0.0079397 CoA + 0.0079397 Co2+ + 0.026124 CTP + 0.0079397 Cu2+ + 0.056954 L-cysteine + 0.016556 dATP + 0.010321 dCTP + 0.010321 dGTP + DNA replication + 0.016556 dTTP + 0.0079397 FAD + 0.0079397 Fe2+ + 0.0079397 Fe3+ + 0.261 L-glutamine + 0.261 L-glutamate + 0.40933 Glycine + 0.0018061 glycerol teichoic acid (n=45), linked, unsubstituted + 0.0018061 glycerol teichoic acid (n=45), linked, D-ala substituted + 0.0018061 glycerol teichoic acid (n=45), linked, glucose substituted + 0.0079397 Reduced glutathione + 0.042403 GTP + 41.257 H+ + 0.081948 L-histidine + 0.0018061 Isoheptadecanoyllipoteichoic acid (n=24), linked, unsubstituted + 0.0018061 Isoheptadecanoyllipoteichoic acid (n=24), linked, N-acetyl-D-glucosamine + 0.0018061 Isoheptadecanoyllipoteichoic acid (n=24), linked, D-alanine substituted + 0.0018061 Isoheptadecanoyllipoteichoic acid (n=24), linked, glucose substituted + 0.27043 L-isoleucine + 0.0079397 potassium + 0.34746 L-leucine + 0.3237 L-lysine + 0.1135 L-methionine + 0.0079397 magnesium + 0.0079397 Mn2+ + 0.0079397 Menaquinone 8 + 0.0079397 NAD+ + 0.0079397 NADP+ + 0.0085871 phosphatidylethanolamine (dioctadecanoyl, n-C18:0) + 0.0085871 Phosphatidylethanolamine (14-methyl-hexadecanoyl, anteiso-C17) + 0.0085871 Phosphatidylethanolamine (15-methyl-hexadecanoyl, iso-C17) + 0.0085871 Phosphatidylglycerol (dioctadecanoyl, n-C18:0) + 0.0085871 Phosphatidylglycerol (14-methyl-hexadecanoyl, anteiso-C17) + 0.0085871 Phosphatidylglycerol (15-methyl-hexadecanoyl, iso-C17) + 0.17619 L-phenylalanine + 0.0079397 Protoheme + 0.16103 L-proline + Protein biosynthesis + 0.0079397 Putrescine + 0.0079397 Pyridoxal 5-phosphate + 0.0079397 Ubiquinone-8 + 0.0079397 Riboflavin + RNA transcription + 0.21675 L-serine + 0.0079397 Siroheme + 0.0079397 sulfate + 0.0079397 Spermidine + 0.0018061 Stearoyllipoteichoic acid (n=24), linked, unsubstituted + 0.0018061 Stearoyllipoteichoic acid (n=24), linked, N-acetyl-D-glucosamine + 0.0018061 Stearoyllipoteichoic acid (n=24), linked, D-alanine substituted + 0.0018061 Stearoyllipoteichoic acid (n=24), linked, glucose substituted + 0.0018061 minor teichoic acid (acetylgalactosamine glucose phosphate, n=30) + 0.0079397 5,6,7,8-Tetrahydrofolate + 0.0079397 Thiamine diphosphate + 0.18684 L-threonine + 0.054496 L-tryptophan + 0.11104 L-tyrosine + 0.0018061 Undecaprenyl diphosphate + 0.028225 UTP + 0.30772 L-valine + 0.0079397 Zinc → 0.0072242 Peptidoglycan polymer (n-1 subunits) + 41.257 ADP + 0.0079397 apoprotein + Produced biomass + 0.0079397 Cobinamide + 0.0079397 5,6-Dimethylbenzimidazole + 45.354 H2O + 41.2491 phosphate + 0.1849 Diphosphate  (cytosol)